# Metabolic pathways - Corynebacterium glutamicum SCgG2 (part 3 of 7)
KEGG pathway cgg01100
Organism: Corynebacterium glutamicum SCgG2 (Prokaryotes > Bacteria > Actinomycetota > Corynebacterium)
Derived from the reference map by orthology, which does not show that the pathway is active here.

Ornithine biosynthesis, glutamate => ornithine (module M00028, complete in this genome):
Step 2: N-Acetyl-L-glutamate <=> N-Acetyl-L-glutamate 5-phosphate. ATP + N-Acetyl-L-glutamate <=> ADP + N-Acetyl-L-glutamate 5-phosphate (R02649, EC 2.7.2.8). Catalysed by acetylglutamate kinase: C629_07795.
Step 3: N-Acetyl-L-glutamate 5-phosphate <=> N-Acetyl-L-glutamate 5-semialdehyde. N-Acetyl-L-glutamate 5-semialdehyde + Orthophosphate + NADP+ <=> N-Acetyl-L-glutamate 5-phosphate + NADPH + H+ (R03443, EC 1.2.1.38). Catalysed by N-acetyl-gamma-glutamyl-phosphate reductase: argC (C629_07785).
Step 4: N-Acetyl-L-glutamate 5-semialdehyde <=> N-Acetylornithine. N-Acetylornithine + 2-Oxoglutarate <=> N-Acetyl-L-glutamate 5-semialdehyde + L-Glutamate (R02283, EC 2.6.1.11). Catalysed by acetylornithine/N-succinyldiaminopimelate aminotransferase: argD.
Step 5: N-Acetylornithine <=> L-Ornithine. N-Acetylornithine + L-Glutamate <=> L-Ornithine + N-Acetyl-L-glutamate (R02282, EC 2.3.1.35). Catalysed by glutamate N-acetyltransferase / amino-acid N-acetyltransferase: argJ.

Guanine ribonucleotide biosynthesis, IMP => GDP,GTP (module M00050, complete in this genome):
Step 1: IMP <=> Xanthosine 5'-phosphate. IMP + NAD+ + H2O <=> Xanthosine 5'-phosphate + NADH + H+ (R01130, EC 1.1.1.205). Catalysed by IMP dehydrogenase: C629_03790, C629_03795.
Step 2: Xanthosine 5'-phosphate <=> GMP. ATP + Xanthosine 5'-phosphate + Ammonia <=> AMP + Diphosphate + GMP (R01230, EC 6.3.5.2). Catalysed by GMP synthase (glutamine-hydrolysing): guaA (C629_03810), C629_08515. Alternatively: ATP + Xanthosine 5'-phosphate + L-Glutamine + H2O <=> AMP + Diphosphate + GMP + L-Glutamate (R01231, EC 6.3.5.2). Catalysed by GMP synthase (glutamine-hydrolysing): guaA, C629_08515.
Step 3: GMP <=> GDP. ATP + GMP <=> ADP + GDP (R00332, EC 2.7.4.8). Catalysed by guanylate kinase: gmk (C629_08795).
Step 4: GDP <=> GTP. ATP + GDP <=> ADP + GTP (R00330, EC 2.7.4.6). Catalysed by nucleoside-diphosphate kinase: ndk.

Pyrimidine ribonucleotide biosynthesis, UMP => UDP/UTP,CDP/CTP (module M00052, complete in this genome):
Step 1: UMP <=> UDP. ATP + UMP <=> ADP + UDP (R00158, EC 2.7.4.22). Catalysed by uridylate kinase: pyrH (C629_09800).
Step 2: UDP <=> UTP. ATP + UDP <=> ADP + UTP (R00156, EC 2.7.4.6). Catalysed by nucleoside-diphosphate kinase: ndk.
Step 3: UTP <=> CTP. ATP + UTP + Ammonia <=> ADP + Orthophosphate + CTP (R00571, EC 6.3.4.2). Catalysed by CTP synthase: pyrG (C629_07890). Alternatively: ATP + UTP + L-Glutamine + H2O <=> ADP + Orthophosphate + CTP + L-Glutamate (R00573, EC 6.3.4.2). Catalysed by CTP synthase: pyrG.
Step 4: CTP <=> CDP. ATP + CDP <=> ADP + CTP (R00570, EC 2.7.4.6). Catalysed by nucleoside-diphosphate kinase: ndk.

Pantothenate biosynthesis, valine/L-aspartate => pantothenate (module M00119, complete in this genome):
Step 1: L-Valine <=> 3-Methyl-2-oxobutanoic acid. Reaction R01214 (C629_10680), as in step 5 of module M00019.
Step 2: 3-Methyl-2-oxobutanoic acid <=> 2-Dehydropantoate. 5,10-Methylenetetrahydrofolate + 3-Methyl-2-oxobutanoic acid + H2O <=> Tetrahydrofolate + 2-Dehydropantoate (R01226, EC 2.1.2.11). Catalysed by 3-methyl-2-oxobutanoate hydroxymethyltransferase: panB (C629_00900).
Step 3: 2-Dehydropantoate <=> (R)-Pantoate. (R)-Pantoate + NADP+ <=> 2-Dehydropantoate + NADPH + H+ (R02472, EC 1.1.1.169). Catalysed by 2-dehydropantoate 2-reductase: C629_06285.
Step 4: New starting compound: L-Aspartate <=> beta-Alanine. L-Aspartate <=> beta-Alanine + CO2 (R00489, EC 4.1.1.11). Catalysed by aspartate 1-decarboxylase: C629_00995.
Step 5: (R)-Pantoate + beta-Alanine <=> Pantothenate. ATP + (R)-Pantoate + beta-Alanine <=> AMP + Diphosphate + Pantothenate (R02473, EC 6.3.2.1). Catalysed by pantoate--beta-alanine ligase: panC (C629_00895), C629_13200.

Coenzyme A biosynthesis, pantothenate => CoA (module M00120, complete in this genome):
Step 1: Pantothenate <=> D-4'-Phosphopantothenate. ATP + Pantothenate <=> ADP + D-4'-Phosphopantothenate (R03018, EC 2.7.1.33). Catalysed by type I pantothenate kinase: C629_05785.
Step 2: D-4'-Phosphopantothenate <=> (R)-4'-Phosphopantothenoyl-L-cysteine. CTP + D-4'-Phosphopantothenate + L-Cysteine <=> CMP + Diphosphate + (R)-4'-Phosphopantothenoyl-L-cysteine (R04231, EC 6.3.2.5). Catalysed by phosphopantothenoylcysteine decarboxylase / phosphopantothenate---cysteine ligase: C629_08785.
Step 3: (R)-4'-Phosphopantothenoyl-L-cysteine <=> Pantetheine 4'-phosphate. (R)-4'-Phosphopantothenoyl-L-cysteine <=> Pantetheine 4'-phosphate + CO2 (R03269, EC 4.1.1.36). Catalysed by phosphopantothenoylcysteine decarboxylase / phosphopantothenate---cysteine ligase: C629_08785.
Step 4: Pantetheine 4'-phosphate <=> Dephospho-CoA. ATP + Pantetheine 4'-phosphate <=> Diphosphate + Dephospho-CoA (R03035, EC 2.7.7.3). Catalysed by pantetheine-phosphate adenylyltransferase: coaD (C629_07450).
Step 5: Dephospho-CoA <=> CoA. ATP + Dephospho-CoA <=> ADP + CoA (R00130, EC 2.7.1.24). Catalysed by dephospho-CoA kinase: coaE (C629_07620).

Galactofuranan biosynthesis, decaprenyl phosphate + UDP-GlcNAc (+ dTDP-Rha/UDP-Galf) => GL-5 (module M00888, complete in this genome):
Step 1: Decaprenol phosphate + UDP-N-acetyl-D-glucosamine <=> GlcNAc-pyrophosphoryldecaprenol. UDP-N-acetyl-D-glucosamine + Decaprenol phosphate <=> UMP + GlcNAc-pyrophosphoryldecaprenol (R12075, EC 2.7.8.35). Catalysed by UDP-GlcNAc:undecaprenyl-phosphate/decaprenyl-phosphate GlcNAc-1-phosphate transferase: C629_06840.
Step 2: GlcNAc-pyrophosphoryldecaprenol + dTDP-L-rhamnose <=> Rhamnosyl-N-acetyl-glucosaminyl-decaprenyl diphosphate. dTDP-L-rhamnose + GlcNAc-pyrophosphoryldecaprenol <=> dTDP + Rhamnosyl-N-acetyl-glucosaminyl-decaprenyl diphosphate (R12077, EC 2.4.1.289). Catalysed by N-acetylglucosaminyl-diphospho-decaprenol L-rhamnosyltransferase: C629_04485.
Step 3: Rhamnosyl-N-acetyl-glucosaminyl-decaprenyl diphosphate + UDP-alpha-D-galactofuranose <=> Glycolipid 3. UDP-alpha-D-galactofuranose + Rhamnosyl-N-acetyl-glucosaminyl-decaprenyl diphosphate <=> UDP + Glycolipid 3 (R12078, EC 2.4.1.287). Catalysed by rhamnopyranosyl-N-acetylglucosaminyl-diphospho-decaprenol beta-1,3/1,4-galactofuranosyltransferase: C629_01340.
Step 4: Glycolipid 3 <=> Glycolipid 4. UDP-alpha-D-galactofuranose + Glycolipid 3 <=> UDP + Glycolipid 4 (R12079, EC 2.4.1.287). Catalysed by rhamnopyranosyl-N-acetylglucosaminyl-diphospho-decaprenol beta-1,3/1,4-galactofuranosyltransferase: C629_01340.
Step 5: Glycolipid 4 <=> Glycolipid 5. UDP-alpha-D-galactofuranose + Glycolipid 4 <=> UDP + Glycolipid 5 (R12080, EC 2.4.1.288). Catalysed by galactofuranosylgalactofuranosylrhamnosyl-N-acetylglucosaminyl-diphospho-decaprenol beta-1,5/1,6-galactofuranosyltransferase: C629_14140.

Adenine ribonucleotide biosynthesis, IMP => ADP,ATP (module M00049, complete in this genome):
Step 1: IMP <=> N6-(1,2-Dicarboxyethyl)-AMP. GTP + IMP + L-Aspartate <=> GDP + Orthophosphate + N6-(1,2-Dicarboxyethyl)-AMP (R01135, EC 6.3.4.4). Catalysed by adenylosuccinate synthase: C629_13565.
Step 2: N6-(1,2-Dicarboxyethyl)-AMP <=> AMP. N6-(1,2-Dicarboxyethyl)-AMP <=> Fumarate + AMP (R01083, EC 4.3.2.2). Catalysed by adenylosuccinate lyase: C629_12765.
Step 3: AMP <=> ADP. ATP + AMP <=> 2 ADP (R00127, EC 2.7.4.3). Catalysed by adenylate kinase: adk (C629_03400).
Step 4: ADP <=> ATP. ATP + NDP <=> ADP + Nucleoside triphosphate (R00331, EC 2.7.4.6). Catalysed by nucleoside-diphosphate kinase: ndk.

UDP-Glc biosynthesis, Glc => UDP-Glc (module M00549, complete in this genome):
Step 1: alpha-D-Glucose <=> alpha-D-Glucose 6-phosphate. Reaction R01786 (C629_10590, C629_13020), as in step 1 of module M00001. Alternatively: Reaction R02189 (C629_09235), as in step 1 of module M00001.
Step 2: alpha-D-Glucose 6-phosphate <=> D-Glucose 1-phosphate. D-Glucose 1-phosphate <=> alpha-D-Glucose 6-phosphate (R00959, EC 5.4.2.2). Catalysed by phosphoglucomutase: C629_12485.
Step 3: D-Glucose 1-phosphate <=> UDP-glucose. UTP + D-Glucose 1-phosphate <=> Diphosphate + UDP-glucose (R00289, EC 2.7.7.9). Catalysed by UTP--glucose-1-phosphate uridylyltransferase: C629_02205, C629_05320.

Catechol ortho-cleavage, catechol => 3-oxoadipate (module M00568, complete in this genome):
Step 1: Catechol <=> cis,cis-Muconate. Catechol + Oxygen <=> cis,cis-Muconate (R00817, EC 1.13.11.1). Catalysed by catechol 1,2-dioxygenase: C629_11675.
Step 2: cis,cis-Muconate <=> (S)-5-Oxo-2,5-dihydrofuran-2-acetate (R06989, EC 5.5.1.1). Catalysed by muconate cycloisomerase: C629_11670.
Step 3: (S)-5-Oxo-2,5-dihydrofuran-2-acetate <=> 2-Oxo-2,3-dihydrofuran-5-acetate (R06990, EC 5.3.3.4). Catalysed by muconolactone D-isomerase: C629_11665.
Step 4: 2-Oxo-2,3-dihydrofuran-5-acetate <=> 3-Oxoadipate. 2-Oxo-2,3-dihydrofuran-5-acetate + H2O <=> 3-Oxoadipate (R02991, EC 3.1.1.24). Catalysed by 3-oxoadipate enol-lactonase: C629_11630.

Leucine biosynthesis, 2-oxoisovalerate => 2-oxoisocaproate (module M00432, complete in this genome):
Step 1: 3-Methyl-2-oxobutanoic acid + Acetyl-CoA <=> alpha-Isopropylmalate. alpha-Isopropylmalate + CoA <=> Acetyl-CoA + 3-Methyl-2-oxobutanoic acid + H2O (R01213, EC 2.3.3.13). Catalysed by 2-isopropylmalate synthase: C629_01575.
Step 2: alpha-Isopropylmalate => (2R,3S)-3-Isopropylmalate. alpha-Isopropylmalate <=> 2-Isopropylmaleate + H2O (R03968, EC 4.2.1.33). Catalysed by 3-isopropylmalate/(R)-2-methylmalate dehydratase large subunit: C629_07385; 3-isopropylmalate/(R)-2-methylmalate dehydratase small subunit: leuD (C629_07390). Then: (2R,3S)-3-Isopropylmalate <=> 2-Isopropylmaleate + H2O (R04001, EC 4.2.1.33). Catalysed by 3-isopropylmalate/(R)-2-methylmalate dehydratase large subunit: C629_07385; 3-isopropylmalate/(R)-2-methylmalate dehydratase small subunit: leuD.
Step 3: (2R,3S)-3-Isopropylmalate <=> 4-Methyl-2-oxopentanoate. (2R,3S)-3-Isopropylmalate + NAD+ <=> (2S)-2-Isopropyl-3-oxosuccinate + NADH + H+ (R04426, EC 1.1.1.85). Catalysed by 3-isopropylmalate dehydrogenase: C629_07265. Then: 4-Methyl-2-oxopentanoate + CO2 <=> (2S)-2-Isopropyl-3-oxosuccinate (R01652). Non-enzymatic.

dTDP-L-Rha biosynthesis, Glc-1P => dTDP-L-Rha (module M00793, complete in this genome):
Step 1: D-Glucose 1-phosphate <=> dTDP-glucose. dTTP + D-Glucose 1-phosphate <=> Diphosphate + dTDP-glucose (R02328, EC 2.7.7.24). Catalysed by glucose-1-phosphate thymidylyltransferase: C629_02035.
Step 2: dTDP-glucose <=> dTDP-4-oxo-6-deoxy-D-glucose. dTDP-glucose <=> dTDP-4-oxo-6-deoxy-D-glucose + H2O (R06513, EC 4.2.1.46). Catalysed by dTDP-glucose 4,6-dehydratase: C629_02045.
Step 3: dTDP-4-oxo-6-deoxy-D-glucose <=> dTDP-4-dehydro-beta-L-rhamnose (R06514, EC 5.1.3.13). Catalysed by dTDP-4-dehydrorhamnose 3,5-epimerase/reductase: C629_02040.
Step 4: dTDP-4-dehydro-beta-L-rhamnose <=> dTDP-L-rhamnose. dTDP-L-rhamnose + NADP+ <=> dTDP-4-dehydro-beta-L-rhamnose + NADPH + H+ (R02777, EC 1.1.1.133). Catalysed by dTDP-4-dehydrorhamnose 3,5-epimerase/reductase: C629_02040.

Lipoic acid biosynthesis, plants and bacteria, octanoyl-ACP => dihydrolipoyl-E2/H (module M00881, complete in this genome):
Step 1: Octanoyl-[acp] <=> [Lipoyl-carrier protein E2]-N6-octanoyl-L-lysine. Octanoyl-[acp] + Lipoyl-carrier protein E2 <=> [Lipoyl-carrier protein E2]-N6-octanoyl-L-lysine + Acyl-carrier protein (R12427, EC 2.3.1.181). Catalysed by lipoyl(octanoyl) transferase: C629_10700.
Step 2: [Lipoyl-carrier protein E2]-N6-octanoyl-L-lysine <=> Enzyme N6-(dihydrolipoyl)lysine. [Lipoyl-carrier protein E2]-N6-octanoyl-L-lysine + [Fe-S] cluster scaffold protein carrying a [4Fe-4S]2+ cluster + 2 S-Adenosyl-L-methionine + 2 Reduced [2Fe-2S] ferredoxin + 8 H+ <=> Enzyme N6-(dihydrolipoyl)lysine + [Fe-S] cluster scaffold protein + 2 Hydrogen sulfide + 4 Fe2+ + 2 L-Methionine + 2 5'-Deoxyadenosine + 2 Oxidized [2Fe-2S] ferredoxin (R12423, EC 2.8.1.8). Catalysed by lipoyl synthase: C629_10705.
Step 3: From the substrate of step 1: Octanoyl-[acp] <=> [Glycine cleavage system H]-N6-octanoyl-L-lysine. Octanoyl-[acp] + Glycine cleavage system H <=> [Glycine cleavage system H]-N6-octanoyl-L-lysine + Acyl-carrier protein (R12428, EC 2.3.1.181). Catalysed by lipoyl(octanoyl) transferase: C629_10700.
Step 4: [Glycine cleavage system H]-N6-octanoyl-L-lysine <=> Dihydrolipoylprotein. [Glycine cleavage system H]-N6-octanoyl-L-lysine + [Fe-S] cluster scaffold protein carrying a [4Fe-4S]2+ cluster + 2 S-Adenosyl-L-methionine + 2 Reduced [2Fe-2S] ferredoxin + 8 H+ <=> Dihydrolipoylprotein + [Fe-S] cluster scaffold protein + 2 Hydrogen sulfide + 4 Fe2+ + 2 L-Methionine + 2 5'-Deoxyadenosine + 2 Oxidized [2Fe-2S] ferredoxin (R12424, EC 2.8.1.8). Catalysed by lipoyl synthase: C629_10705.

Thiamine salvage pathway, HMP/HET => TMP (module M00899, complete in this genome):
Step 1: 5-(2-Hydroxyethyl)-4-methylthiazole <=> 4-Methyl-5-(2-phosphooxyethyl)thiazole. ATP + 5-(2-Hydroxyethyl)-4-methylthiazole <=> ADP + 4-Methyl-5-(2-phosphooxyethyl)thiazole (R04448, EC 2.7.1.50). Catalysed by hydroxyethylthiazole kinase: C629_08125.
Step 2: New starting compound: 4-Amino-5-hydroxymethyl-2-methylpyrimidine <=> 4-Amino-2-methyl-5-(phosphooxymethyl)pyrimidine. ATP + 4-Amino-5-hydroxymethyl-2-methylpyrimidine <=> ADP + 4-Amino-2-methyl-5-(phosphooxymethyl)pyrimidine (R03471, EC 2.7.1.49). Catalysed by hydroxymethylpyrimidine kinase / phosphomethylpyrimidine kinase / thiamine-phosphate diphosphorylase: C629_08120.
Step 3: 4-Amino-2-methyl-5-(phosphooxymethyl)pyrimidine <=> 4-Amino-5-hydroxymethyl-2-methylpyrimidine diphosphate. ATP + 4-Amino-2-methyl-5-(phosphooxymethyl)pyrimidine <=> ADP + 4-Amino-5-hydroxymethyl-2-methylpyrimidine diphosphate (R04509, EC 2.7.4.7). Catalysed by hydroxymethylpyrimidine kinase / phosphomethylpyrimidine kinase / thiamine-phosphate diphosphorylase: C629_08120.
Step 4: 4-Amino-5-hydroxymethyl-2-methylpyrimidine diphosphate + 4-Methyl-5-(2-phosphooxyethyl)thiazole <=> Thiamin monophosphate. 4-Amino-5-hydroxymethyl-2-methylpyrimidine diphosphate + 4-Methyl-5-(2-phosphooxyethyl)thiazole <=> Diphosphate + Thiamin monophosphate (R03223, EC 2.5.1.3). Catalysed by thiamine-phosphate pyrophosphorylase: thiE (C629_09865); hydroxymethylpyrimidine kinase / phosphomethylpyrimidine kinase / thiamine-phosphate diphosphorylase: C629_08120.

Serine biosynthesis, glycerate-3P => serine (module M00020, complete in this genome):
Step 1: 3-Phospho-D-glycerate <=> 3-Phosphonooxypyruvate. 3-Phospho-D-glycerate + NAD+ <=> 3-Phosphonooxypyruvate + NADH + H+ (R01513, EC 1.1.1.95). Catalysed by D-3-phosphoglycerate dehydrogenase / 2-oxoglutarate reductase: C629_07255.
Step 2: 3-Phosphonooxypyruvate <=> O-Phospho-L-serine. O-Phospho-L-serine + 2-Oxoglutarate <=> 3-Phosphonooxypyruvate + L-Glutamate (R04173, EC 2.6.1.52). Catalysed by phosphoserine aminotransferase: C629_05055.
Step 3: O-Phospho-L-serine <=> L-Serine. O-Phospho-L-serine + H2O <=> L-Serine + Orthophosphate (R00582, EC 3.1.3.3). Catalysed by phosphoserine phosphatase: C629_12405.

C10-C20 isoprenoid biosynthesis, bacteria (module M00364, complete in this genome):
Step 1: Dimethylallyl diphosphate + Isopentenyl diphosphate <=> Geranyl diphosphate. Dimethylallyl diphosphate + Isopentenyl diphosphate <=> Diphosphate + Geranyl diphosphate (R01658, EC 2.5.1.1). Catalysed by geranylgeranyl diphosphate synthase, type I: C629_10525; geranylgeranyl diphosphate synthase, type II: C629_03905.
Step 2: Geranyl diphosphate + Isopentenyl diphosphate <=> trans,trans-Farnesyl diphosphate. Geranyl diphosphate + Isopentenyl diphosphate <=> Diphosphate + trans,trans-Farnesyl diphosphate (R02003, EC 2.5.1.10). Catalysed by geranylgeranyl diphosphate synthase, type I: C629_10525; geranylgeranyl diphosphate synthase, type II: C629_03905.
Step 3: trans,trans-Farnesyl diphosphate + Isopentenyl diphosphate <=> Geranylgeranyl diphosphate. trans,trans-Farnesyl diphosphate + Isopentenyl diphosphate <=> Diphosphate + Geranylgeranyl diphosphate (R02061, EC 2.5.1.29). Catalysed by geranylgeranyl diphosphate synthase, type I: C629_10525; geranylgeranyl diphosphate synthase, type II: C629_03905.

Proline biosynthesis, glutamate => proline (module M00015, complete in this genome):
Step 1: L-Glutamate <=> L-Glutamyl 5-phosphate. ATP + L-Glutamate <=> ADP + L-Glutamyl 5-phosphate (R00239, EC 2.7.2.11). Catalysed by glutamate 5-kinase: C629_11455.
Step 2: L-Glutamyl 5-phosphate <=> L-Glutamate 5-semialdehyde. L-Glutamate 5-semialdehyde + Orthophosphate + NADP+ <=> L-Glutamyl 5-phosphate + NADPH + H+ (R03313, EC 1.2.1.41). Catalysed by glutamate-5-semialdehyde dehydrogenase: proA (C629_11445).
Step 3: L-Glutamate 5-semialdehyde <=> (S)-1-Pyrroline-5-carboxylate. L-Glutamate 5-semialdehyde <=> (S)-1-Pyrroline-5-carboxylate + H2O (R03314). Non-enzymatic.
Step 4: (S)-1-Pyrroline-5-carboxylate <=> L-Proline. L-Proline + NADP+ <=> (S)-1-Pyrroline-5-carboxylate + NADPH + H+ (R01251, EC 1.5.1.2). Catalysed by pyrroline-5-carboxylate reductase: C629_02415.

Propanoyl-CoA metabolism, propanoyl-CoA => succinyl-CoA (module M00741, complete in this genome):
Step 1: Propanoyl-CoA <=> (S)-Methylmalonyl-CoA. ATP + Propanoyl-CoA + HCO3- <=> ADP + Orthophosphate + (S)-Methylmalonyl-CoA (R01859, EC 6.4.1.3). Catalysed by acetyl-CoA/propionyl-CoA/long-chain acyl-CoA carboxylase, biotin carboxylase, biotin carboxyl carrier protein: C629_04320; propionyl-CoA/long-chain acyl-CoA carboxylase carboxyl transferase subunit: C629_04355, C629_04360; acyl-CoA carboxylase epsilon subunit: C629_04350.
Step 2: (S)-Methylmalonyl-CoA <=> (R)-Methylmalonyl-CoA. (R)-Methylmalonyl-CoA <=> (S)-Methylmalonyl-CoA (R02765, EC 5.1.99.1). Catalysed by methylmalonyl-CoA/ethylmalonyl-CoA epimerase: C629_06905.
Step 3: (R)-Methylmalonyl-CoA <=> Succinyl-CoA (R00833, EC 5.4.99.2). Catalysed by methylmalonyl-CoA mutase: C629_08450, C629_08455.

Arginine biosynthesis, ornithine => arginine (module M00844, complete in this genome):
Step 1: Carbamoyl phosphate + L-Ornithine <=> L-Citrulline. Carbamoyl phosphate + L-Ornithine <=> Orthophosphate + L-Citrulline (R01398, EC 2.1.3.3). Catalysed by ornithine carbamoyltransferase: C629_07805.
Step 2: L-Citrulline + L-Aspartate <=> N-(L-Arginino)succinate. ATP + L-Citrulline + L-Aspartate <=> AMP + Diphosphate + N-(L-Arginino)succinate (R01954, EC 6.3.4.5). Catalysed by argininosuccinate synthase: C629_07815.
Step 3: N-(L-Arginino)succinate <=> L-Arginine + Fumarate. N-(L-Arginino)succinate <=> Fumarate + L-Arginine (R01086, EC 4.3.2.1). Catalysed by argininosuccinate lyase: C629_07820.

GDP-Man biosynthesis, Fru-6P => GDP-Man (module M01000, complete in this genome):
Step 1: D-Fructose 6-phosphate <=> D-Mannose 6-phosphate. D-Mannose 6-phosphate <=> D-Fructose 6-phosphate (R00772, EC 5.3.1.8). Catalysed by mannose-6-phosphate isomerase: C629_04520.
Step 2: D-Mannose 6-phosphate <=> D-Mannose 1-phosphate (R01818, EC 5.4.2.8). Catalysed by phosphomannomutase: C629_04250, manB (C629_04510).
Step 3: D-Mannose 1-phosphate <=> GDP-mannose. GTP + D-Mannose 1-phosphate <=> Diphosphate + GDP-mannose (R00885, EC 2.7.7.13). Catalysed by mannose-1-phosphate guanylyltransferase: C629_04490; mannose-1-phosphate guanylyltransferase: C629_13730.

Cysteine biosynthesis, serine => cysteine (module M00021, complete in this genome):
Step 1: L-Serine <=> O-Acetyl-L-serine. L-Serine + Acetyl-CoA <=> O-Acetyl-L-serine + CoA (R00586, EC 2.3.1.30). Catalysed by serine O-acetyltransferase: C629_12585.
Step 2: O-Acetyl-L-serine + Hydrogen sulfide <=> L-Cysteine. O-Acetyl-L-serine + Hydrogen sulfide <=> L-Cysteine + Acetate (R00897, EC 2.5.1.47). Catalysed by cysteine synthase: C629_12580.

Phosphate acetyltransferase-acetate kinase pathway, acetyl-CoA => acetate (module M00579, complete in this genome):
Step 1: Acetyl-CoA <=> Acetyl phosphate. Acetyl-CoA + Orthophosphate <=> CoA + Acetyl phosphate (R00230, EC 2.3.1.8). Catalysed by phosphate acetyltransferase: eutD (C629_13530).
Step 2: Acetyl phosphate <=> Acetate. ATP + Acetate <=> ADP + Acetyl phosphate (R00315, EC 2.7.2.1). Catalysed by acetate kinase: C629_13525.

Proline degradation, proline => glutamate (module M00970, complete in this genome):
Step 1: L-Proline <=> (S)-1-Pyrroline-5-carboxylate. L-Proline + Quinone <=> (S)-1-Pyrroline-5-carboxylate + Hydroquinone (R01253, EC 1.5.5.2). Catalysed by RHH-type transcriptional regulator, proline utilization regulon repressor / proline dehydrogenase / delta 1-pyrroline-5-carboxylate dehydrogenase: C629_00700.
Step 2: (S)-1-Pyrroline-5-carboxylate <=> L-Glutamate 5-semialdehyde. L-Glutamate 5-semialdehyde <=> (S)-1-Pyrroline-5-carboxylate + H2O (R03314). Non-enzymatic.
Step 3: L-Glutamate 5-semialdehyde <=> L-Glutamate. L-Glutamate 5-semialdehyde + NADP+ + H2O <=> L-Glutamate + NADPH + H+ (R13148, EC 1.2.1.88). Catalysed by RHH-type transcriptional regulator, proline utilization regulon repressor / proline dehydrogenase / delta 1-pyrroline-5-carboxylate dehydrogenase: C629_00700.

UDP-Galf biosynthesis, UDP-Glc => UDP-Galf (module M01004, complete in this genome):
Step 1: UDP-glucose <=> UDP-alpha-D-galactose (R00291, EC 5.1.3.2). Catalysed by UDP-glucose 4-epimerase: C629_01990, C629_03430, C629_09295.
Step 2: UDP-alpha-D-galactose <=> UDP-alpha-D-galactofuranose (R00505, EC 5.4.99.9). Catalysed by UDP-galactopyranose mutase: C629_14165.

Reductive citrate cycle (Arnon-Buchanan cycle) (module M00173, partly present):
Step 1: Acetyl-CoA <=> Pyruvate. Reaction R01196 or R10866. No gene is listed for this step.
Step 2: Pyruvate <=> Phosphoenolpyruvate. ATP + Pyruvate + H2O <=> AMP + Phosphoenolpyruvate + Orthophosphate (R00199, EC 2.7.9.2). Catalysed by pyruvate, water dikinase: C629_03375, C629_03380.
Step 3: Phosphoenolpyruvate <=> Oxaloacetate. Orthophosphate + Oxaloacetate <=> H2O + Phosphoenolpyruvate + CO2 (R00345, EC 4.1.1.31). Catalysed by phosphoenolpyruvate carboxylase: C629_08690.
Alternative to steps 2-3: Pyruvate <=> Oxaloacetate. ATP + Pyruvate + HCO3- <=> ADP + Orthophosphate + Oxaloacetate (R00344, EC 6.4.1.1). Catalysed by pyruvate carboxylase: C629_04265.
Step 4: Oxaloacetate <=> (S)-Malate. Reaction R00342 (C629_11565), as in step 10 of module M00009.
Step 5: (S)-Malate <=> Fumarate. Reaction R01082 (fumC), as in step 9 of module M00009.
Step 6: Fumarate <=> Succinate. Reaction R02164 (sdhA, C629_02230, C629_02220), as in step 8 of module M00009.
Step 7: Succinate <=> Succinyl-CoA. Reaction R00405 (C629_12595, sucC), as in step 7 of module M00009.
Step 8: Succinyl-CoA <=> 2-Oxoglutarate. Reaction R01197. No gene is listed for this step.
Step 9: 2-Oxoglutarate <=> Isocitrate. Reaction R00267 (C629_04130), as in step 3 of module M00009.
Step 10: Isocitrate <=> cis-Aconitate. Reaction R01900 (C629_08505), as in step 2 of module M00009.
Step 11: cis-Aconitate <=> Citrate. Reaction R01325 (C629_08505), as in step 2 of module M00009.
Step 12: Citrate <=> (3S)-Citryl-CoA. Reaction R01322. No gene is listed for this step.
Step 13: (3S)-Citryl-CoA <=> Oxaloacetate + Acetyl-CoA. Reaction R00354. No gene is listed for this step.

Heme biosynthesis, plants and bacteria, glutamate => heme (module M00121, partly present):
Step 1: L-Glutamate <=> L-Glutamyl-tRNA(Glu). tRNA(Glu) + L-Glutamate + ATP <=> L-Glutamyl-tRNA(Glu) + Diphosphate + AMP (R05578, EC 6.1.1.17). Catalysed by glutamyl-tRNA synthetase: C629_01510, gltX (C629_07300).
Step 2: L-Glutamyl-tRNA(Glu) <=> (S)-4-Amino-5-oxopentanoate. Reaction R04109 (hemA), as in step 1 of module M00926.
Step 3: (S)-4-Amino-5-oxopentanoate <=> 5-Aminolevulinate. Reaction R02272 (C629_02545), as in step 2 of module M00926.
Step 4: 5-Aminolevulinate <=> Porphobilinogen. Reaction R00036 (C629_02515), as in step 3 of module M00926.
Step 5: Porphobilinogen <=> Hydroxymethylbilane. Reaction R00084 (hemC), as in step 4 of module M00926.
Step 6: Hydroxymethylbilane <=> Uroporphyrinogen III. Reaction R03165 (C629_02505), as in step 5 of module M00926.
Step 7: Uroporphyrinogen III <=> Coproporphyrinogen III. Reaction R03197 (hemE), as in step 6 of module M00926.
Step 8: Coproporphyrinogen III <=> Protoporphyrinogen IX. Reaction R03220 or R06895. No gene is listed for this step.
Step 9: Protoporphyrinogen IX <=> Protoporphyrin. Protoporphyrinogen IX + 3 Oxygen <=> Protoporphyrin + 3 Hydrogen peroxide (R03222, EC 1.3.3.4). Catalysed by protoporphyrinogen/coproporphyrinogen III oxidase: C629_02540.
Step 10: Protoporphyrin <=> Heme. Protoporphyrin + Fe2+ <=> Heme + 2 H+ (R00310, EC 4.98.1.1). Catalysed by protoporphyrin/coproporphyrin ferrochelatase: hemH.

Riboflavin biosynthesis, plants and bacteria, GTP => riboflavin/FMN/FAD (module M00125, partly present):
Step 1: GTP <=> 2,5-Diamino-6-(5-phospho-D-ribosylamino)pyrimidin-4(3H)-one. GTP + 4 H2O <=> Formate + 2,5-Diamino-6-(5-phospho-D-ribosylamino)pyrimidin-4(3H)-one + 2 Orthophosphate (R00425, EC 3.5.4.25). Catalysed by 3,4-dihydroxy 2-butanone 4-phosphate synthase / GTP cyclohydrolase II: C629_08740.
Step 2: 2,5-Diamino-6-(5-phospho-D-ribosylamino)pyrimidin-4(3H)-one <=> 5-Amino-6-(5'-phosphoribosylamino)uracil. 2,5-Diamino-6-(5-phospho-D-ribosylamino)pyrimidin-4(3H)-one + H2O <=> 5-Amino-6-(5'-phosphoribosylamino)uracil + Ammonia (R03459, EC 3.5.4.26). Catalysed by diaminohydroxyphosphoribosylaminopyrimidine deaminase / 5-amino-6-(5-phosphoribosylamino)uracil reductase: C629_08750.
Step 3: 5-Amino-6-(5'-phosphoribosylamino)uracil <=> 5-Amino-6-(5'-phospho-D-ribitylamino)uracil. 5-Amino-6-(5'-phospho-D-ribitylamino)uracil + NADP+ <=> 5-Amino-6-(5'-phosphoribosylamino)uracil + NADPH + H+ (R03458, EC 1.1.1.193). Catalysed by diaminohydroxyphosphoribosylaminopyrimidine deaminase / 5-amino-6-(5-phosphoribosylamino)uracil reductase: C629_08750.
Step 4: 5-Amino-6-(5'-phospho-D-ribitylamino)uracil <=> 5-Amino-6-(1-D-ribitylamino)uracil. Reaction R07280. No gene is listed for this step.
Step 5: New starting compound: D-Ribulose 5-phosphate <=> L-3,4-Dihydroxybutan-2-one 4-phosphate. D-Ribulose 5-phosphate <=> L-3,4-Dihydroxybutan-2-one 4-phosphate + Formate (R07281, EC 4.1.99.12). Catalysed by 3,4-dihydroxy 2-butanone 4-phosphate synthase / GTP cyclohydrolase II: C629_08740.
Step 6: 5-Amino-6-(1-D-ribitylamino)uracil + L-3,4-Dihydroxybutan-2-one 4-phosphate <=> 6,7-Dimethyl-8-(D-ribityl)lumazine. 5-Amino-6-(1-D-ribitylamino)uracil + L-3,4-Dihydroxybutan-2-one 4-phosphate <=> 6,7-Dimethyl-8-(D-ribityl)lumazine + 2 H2O + Orthophosphate (R04457, EC 2.5.1.78). Catalysed by 6,7-dimethyl-8-ribityllumazine synthase: ribH (C629_08735).
Step 7: 6,7-Dimethyl-8-(D-ribityl)lumazine <=> Riboflavin. 2 6,7-Dimethyl-8-(D-ribityl)lumazine <=> Riboflavin + 5-Amino-6-(1-D-ribitylamino)uracil (R00066, EC 2.5.1.9). Catalysed by riboflavin synthase: C629_08745.
Step 8: Riboflavin <=> FMN. ATP + Riboflavin <=> ADP + FMN (R00549, EC 2.7.1.26). Catalysed by riboflavin kinase / FMN adenylyltransferase: C629_09575.
Step 9: FMN <=> FAD. ATP + FMN <=> Diphosphate + FAD (R00161, EC 2.7.7.2). Catalysed by riboflavin kinase / FMN adenylyltransferase: C629_09575.

Menaquinone biosynthesis, chorismate (+ polyprenyl-PP) => menaquinol (module M00116, partly present):
Step 1: Chorismate <=> Isochorismate (R01717, EC 5.4.4.2). Catalysed by isochorismate synthase: C629_07295.
Step 2: Isochorismate <=> 2-Succinyl-5-enolpyruvyl-6-hydroxy-3-cyclohexene-1-carboxylate. Isochorismate + 2-Oxoglutarate <=> 2-Succinyl-5-enolpyruvyl-6-hydroxy-3-cyclohexene-1-carboxylate + CO2 (R08165, EC 2.2.1.9). Catalysed by 2-succinyl-5-enolpyruvyl-6-hydroxy-3-cyclohexene-1-carboxylate synthase: C629_02910.
Step 3: 2-Succinyl-5-enolpyruvyl-6-hydroxy-3-cyclohexene-1-carboxylate <=> (1R,6R)-6-Hydroxy-2-succinylcyclohexa-2,4-diene-1-carboxylate. Reaction R08166. No gene is listed for this step.
Step 4: (1R,6R)-6-Hydroxy-2-succinylcyclohexa-2,4-diene-1-carboxylate <=> 2-Succinylbenzoate. 2-Succinylbenzoate + H2O <=> (1R,6R)-6-Hydroxy-2-succinylcyclohexa-2,4-diene-1-carboxylate (R04031, EC 4.2.1.113). Catalysed by o-succinylbenzoate synthase: C629_02905.
Step 5: 2-Succinylbenzoate <=> 2-Succinylbenzoyl-CoA. ATP + 2-Succinylbenzoate + CoA <=> AMP + Diphosphate + 2-Succinylbenzoyl-CoA (R04030, EC 6.2.1.26). Catalysed by o-succinylbenzoate---CoA ligase: C629_02625.
Step 6: 2-Succinylbenzoyl-CoA <=> 1,4-Dihydroxy-2-naphthoyl-CoA. 2-Succinylbenzoyl-CoA <=> 1,4-Dihydroxy-2-naphthoyl-CoA + H2O (R07263, EC 4.1.3.36). Catalysed by naphthoate synthase: C629_02890.
Step 7: 1,4-Dihydroxy-2-naphthoyl-CoA <=> 1,4-Dihydroxy-2-naphthoate. 1,4-Dihydroxy-2-naphthoyl-CoA + H2O <=> 1,4-Dihydroxy-2-naphthoate + CoA (R07262, EC 3.1.2.28). Catalysed by 1,4-dihydroxy-2-naphthoyl-CoA hydrolase: C629_08065.
Step 8: 1,4-Dihydroxy-2-naphthoate + all-trans-Polyprenyl diphosphate <=> Demethylmenaquinol. all-trans-Polyprenyl diphosphate + 1,4-Dihydroxy-2-naphthoate <=> Demethylmenaquinol + Diphosphate + CO2 (R10757, EC 2.5.1.74). Catalysed by 1,4-dihydroxy-2-naphthoate polyprenyltransferase: C629_02615.
Step 9: Demethylmenaquinol <=> Menaquinol. Demethylmenaquinol + S-Adenosyl-L-methionine <=> Menaquinol + S-Adenosyl-L-homocysteine (R09736, EC 2.1.1.163). Catalysed by demethylmenaquinone methyltransferase / 2-methoxy-6-polyprenyl-1,4-benzoquinol methylase: ubiE (C629_02930).

Cobalamin biosynthesis, cobyrinate a,c-diamide => cobalamin (module M00122, partly present):
Step 1: Cob(II)yrinate a,c diamide <=> Adenosyl cobyrinate a,c diamide. 2 ATP + 2 Cob(II)yrinate a,c diamide + [Reduced NADPH---hemoprotein reductase] <=> 2 Triphosphate + 2 Adenosyl cobyrinate a,c diamide + [Oxidized NADPH---hemoprotein reductase] (R12184, EC 2.5.1.17). Catalysed by cob(I)alamin adenosyltransferase: C629_12565.
Step 2: Adenosyl cobyrinate a,c diamide <=> Adenosyl cobyrinate hexaamide. Reaction R05225. No gene is listed for this step.
Step 3: Adenosyl cobyrinate hexaamide <=> Adenosyl cobinamide. Reaction R07302. No gene is listed for this step.
